adenosylcobinamideGDP salvage from cobinamide II in an organism or community that the file does not name
Subsystem of GCA_001729785.1 (dienerlab/2026_strain_course), a genome-scale metabolic model of an organism or community that the file does not name. It holds 5 reactions and 1 gene.

- ATP + Cobinamide <=> Triphosphate + Adenosyl cobinamide in the cytosol. ATP:cobinamide Cobeta-adenosyltransferase (EC 2.5.1.17), encoded by CP017183_1_2392.
- ATP + Cob(I)yrinate diamide <=> Triphosphate + Adenosyl cobyrinate diamide in the cytosol. ATP:cob(I)yrinic acid-a,c-diamide Cobeta-adenosyltransferase (EC 2.5.1.17), encoded by CP017183_1_2392.
- ATP + Cbl <=> Triphosphate + Calomide in the cytosol. ATP:cob(I)alamin Co-beta-adenosyltransferase (EC 2.5.1.17), encoded by CP017183_1_2392.
- H2O + ATP + Cbl => PPi + Phosphate + H+ + Calomide in the cytosol. cob(I)alamin adenosyltransferase (EC 2.5.1.17), encoded by CP017183_1_2392.
- FMNH2 + 2 Cob(II)yrinate diamide <=> 3 H+ + FMN + 2 Cob(I)yrinate diamide in the cytosol. cob(II)yrinic acid-a,c-diamide:FMN oxidoreductase (EC 2.5.1.17), encoded by CP017183_1_2392.